Vitamin B6 metabolism in Treponema pallidum subsp. pallidum DAL-1
Subsystem of Path2Models BMID000000141202, a genome-scale metabolic model of Treponema pallidum subsp. pallidum DAL-1. It holds 6 reactions and 1 gene.
The model assigns no subsystems; reactions are grouped by the KEGG pathway of their KEGG reaction, so a group may be only a fragment of its pathway. Arrows are two-way because the pipeline did not curate directions.

1. ATP:pyridoxal 5'-phosphotransferase (MNXR4534_i), EC 2.7.1.35
   H(+) + pyridoxamine 5'-phosphate(1-) + ADP <=> ATP + pyridoxaminium(1+)  (intracellular)
   Genes: TPADAL_0115
   KEGG R02493

2. pyridoxamine-5'-phosphate phosphohydrolase (MNXR3064_i), EC 3.1.3.74
   H2O + pyridoxamine 5'-phosphate(1-) <=> pyridoxaminium(1+) + phosphate  (intracellular)
   Genes: TPADAL_0115
   KEGG R02494

3. ATP:pyridoxine 5'-phosphotransferase (MNXR4539_i), EC 2.7.1.-, 2.7.1.35
   H(+) + pyridoxine 5'-phosphate(2-) + ADP <=> ATP + pyridoxine  (intracellular)
   Genes: TPADAL_0115
   KEGG R01909

4. pyridoxine-5'-phosphate phosphohydrolase (MNXR4141_i), EC 3.1.3.74
   H2O + pyridoxine 5'-phosphate(2-) <=> pyridoxine + phosphate  (intracellular)
   Genes: TPADAL_0115
   KEGG R01911

5. ATP:pyridoxal 5'-phosphotransferase (MNXR4538_i), EC 2.7.1.35
   H(+) + pyridoxal 5'-phosphate + ADP <=> ATP + pyridoxal  (intracellular)
   Genes: TPADAL_0115
   KEGG R00174

6. pyridoxal-5'-phosphate phosphohydrolase (MNXR4543_i), EC 3.1.3.74
   pyridoxal + phosphate <=> pyridoxal 5'-phosphate + H2O  (intracellular)
   Genes: TPADAL_0115
   KEGG R00173